One subsystem of AGORA2 Clostridiaceae nov ERR2221331, a genome-scale metabolic model of Clostridiaceae nov ERR2221331, version 2.01: 120 reactions and 114 genes.

reaction | equation | compartment | EC | gene rule | PMID
Demand for ATP, Cytosolic | ATP + H2O → ADP + H+ + phosphate | cytosol | - | - | -
DNA replication | → DNA replication | cytosol | - | unknown gene and ERR2221331.contigs.RAST.CDS.1319 and ERR2221331.contigs.RAST.CDS.915 and unknown gene and ERR2221331.contigs.RAST.CDS.945 and ERR2221331.contigs.RAST.CDS.742 and ERR2221331.contigs.RAST.CDS.1403 and ERR2221331.contigs.RAST.CDS.1398 and (ERR2221331.contigs.RAST.CDS.2793 or ERR2221331.contigs.RAST.CDS.570 or ERR2221331.contigs.RAST.CDS.855 or ERR2221331.contigs.RAST.CDS.327 or ERR2221331.contigs.RAST.CDS.183 or ERR2221331.contigs.RAST.CDS.3435 or ERR2221331.contigs.RAST.CDS.1353 or ERR2221331.contigs.RAST.CDS.1423 or ERR2221331.contigs.RAST.CDS.2242) and (ERR2221331.contigs.RAST.CDS.2825 or ERR2221331.contigs.RAST.CDS.622) and ERR2221331.contigs.RAST.CDS.1106 and ERR2221331.contigs.RAST.CDS.1318 and ERR2221331.contigs.RAST.CDS.1399 and ERR2221331.contigs.RAST.CDS.2622 and ERR2221331.contigs.RAST.CDS.214 and ERR2221331.contigs.RAST.CDS.560 and ERR2221331.contigs.RAST.CDS.960 and ERR2221331.contigs.RAST.CDS.1227 and ERR2221331.contigs.RAST.CDS.753 and ERR2221331.contigs.RAST.CDS.1404 and ERR2221331.contigs.RAST.CDS.1034 and ERR2221331.contigs.RAST.CDS.2623 and ERR2221331.contigs.RAST.CDS.1226 | -
Protein biosynthesis | → Protein biosynthesis | cytosol | - | ERR2221331.contigs.RAST.CDS.2649 and ERR2221331.contigs.RAST.CDS.2635 and ERR2221331.contigs.RAST.CDS.2657 and (ERR2221331.contigs.RAST.CDS.2738 or ERR2221331.contigs.RAST.CDS.2352) and ERR2221331.contigs.RAST.CDS.1428 and ERR2221331.contigs.RAST.CDS.2658 and (ERR2221331.contigs.RAST.CDS.2769 or ERR2221331.contigs.RAST.CDS.4480) and ERR2221331.contigs.RAST.CDS.2666 and ERR2221331.contigs.RAST.CDS.927 and ERR2221331.contigs.RAST.CDS.136 and ERR2221331.contigs.RAST.CDS.131 and ERR2221331.contigs.RAST.CDS.2644 and ERR2221331.contigs.RAST.CDS.2656 and ERR2221331.contigs.RAST.CDS.2237 and ERR2221331.contigs.RAST.CDS.1405 and ERR2221331.contigs.RAST.CDS.1935 and ERR2221331.contigs.RAST.CDS.125 and ERR2221331.contigs.RAST.CDS.939 and ERR2221331.contigs.RAST.CDS.709 and ERR2221331.contigs.RAST.CDS.3495 and ERR2221331.contigs.RAST.CDS.917 and ERR2221331.contigs.RAST.CDS.2266 and ERR2221331.contigs.RAST.CDS.2640 and ERR2221331.contigs.RAST.CDS.135 and ERR2221331.contigs.RAST.CDS.667 and ERR2221331.contigs.RAST.CDS.695 and ERR2221331.contigs.RAST.CDS.2646 and unknown genes and ERR2221331.contigs.RAST.CDS.962 and ERR2221331.contigs.RAST.CDS.2648 and ERR2221331.contigs.RAST.CDS.2569 and ERR2221331.contigs.RAST.CDS.1422 and ERR2221331.contigs.RAST.CDS.2641 and unknown gene and ERR2221331.contigs.RAST.CDS.1017 and ERR2221331.contigs.RAST.CDS.2632 and ERR2221331.contigs.RAST.CDS.2637 and ERR2221331.contigs.RAST.CDS.2642 and ERR2221331.contigs.RAST.CDS.238 and ERR2221331.contigs.RAST.CDS.2552 and ERR2221331.contigs.RAST.CDS.1037 and ERR2221331.contigs.RAST.CDS.2633 and ERR2221331.contigs.RAST.CDS.3040 and ERR2221331.contigs.RAST.CDS.2643 and ERR2221331.contigs.RAST.CDS.1015 and ERR2221331.contigs.RAST.CDS.1424 and unknown gene and ERR2221331.contigs.RAST.CDS.2631 and ERR2221331.contigs.RAST.CDS.2261 and ERR2221331.contigs.RAST.CDS.2630 and ERR2221331.contigs.RAST.CDS.2659 and unknown gene and ERR2221331.contigs.RAST.CDS.2639 and ERR2221331.contigs.RAST.CDS.2075 and ERR2221331.contigs.RAST.CDS.52 and ERR2221331.contigs.RAST.CDS.129 and ERR2221331.contigs.RAST.CDS.2647 and ERR2221331.contigs.RAST.CDS.949 and (ERR2221331.contigs.RAST.CDS.3716 or ERR2221331.contigs.RAST.CDS.2368) and unknown gene and ERR2221331.contigs.RAST.CDS.130 and ERR2221331.contigs.RAST.CDS.2645 and ERR2221331.contigs.RAST.CDS.2650 and ERR2221331.contigs.RAST.CDS.2262 and ERR2221331.contigs.RAST.CDS.981 and (ERR2221331.contigs.RAST.CDS.2831 or ERR2221331.contigs.RAST.CDS.225) and ERR2221331.contigs.RAST.CDS.1053 and ERR2221331.contigs.RAST.CDS.2638 and ERR2221331.contigs.RAST.CDS.2636 and ERR2221331.contigs.RAST.CDS.953 and ERR2221331.contigs.RAST.CDS.2543 and ERR2221331.contigs.RAST.CDS.2267 and ERR2221331.contigs.RAST.CDS.2667 and ERR2221331.contigs.RAST.CDS.3681 and ERR2221331.contigs.RAST.CDS.2634 and ERR2221331.contigs.RAST.CDS.2661 | -
RNA transcription | → RNA transcription | cytosol | - | unknown gene and ERR2221331.contigs.RAST.CDS.132 and unknown genes and ERR2221331.contigs.RAST.CDS.973 and ERR2221331.contigs.RAST.CDS.1107 and ERR2221331.contigs.RAST.CDS.2660 and ERR2221331.contigs.RAST.CDS.942 and ERR2221331.contigs.RAST.CDS.133 and unknown gene and ERR2221331.contigs.RAST.CDS.1406 and ERR2221331.contigs.RAST.CDS.2777 and ERR2221331.contigs.RAST.CDS.952 | -
Boundary reactions, cytosol, leaves the system: 4-Hydroxy-benzyl alcohol; 5-deoxyribose; Biotin.
Boundary reactions, extracellular space, both ways: 1,2-Diacyl-sn-glycerol (dioctadecanoyl, n-C18:0); 1,5-Diaminopentane; meso-2,6-Diaminoheptanedioate; 2-Dehydro-3-deoxy-D-gluconate; Acetate; Acetoacetate; Acetaldehyde; Adenosylcobalamin; D-alanine; L-alanine; L-alanyl-L-aspartate; L-alanyl-L-glutamine; L-alanyl-L-glutamate; L-alanylglycine; L-alanyl-L-histidine; L-alanyl-L-leucine; L-alanyl-L-threonine; L-arabinose; L-arginine; (R)-3-hydroxybutyrate; Biotin; Butyrate; calcium(2+); Cob(I)alamin; Cob(II)alamin; Cadmium; L-cysteinylglycine; Choline; Choline sulfate; Chloride; Carbon dioxide; Co2+; L-Carnitine; chromate; Cu2+; 2-deoxy-D-ribose; Ethanolamine; Ethanol; Fe2+; Fe3+; Ferrichrome; Folate; Formate; Fumarate; D-Galactose; D-glucose; L-glutamate; Glycine; Glycyl-L-asparagine; Glycyl-L-aspartate; glycine betaine; Glycerol 3-phosphate; Gly-Cys; Glycyl-L-glutamine; Glycyl-L-glutamate; Glycylleucine; Glycyl-L-methionine; Glycylphenylalanine; Glycylproline; Glycyl-L-tyrosine; proton; Water; Hg2+; L-histidine; Hypoxanthine; L-isoleucine; potassium; L-leucine; L-lysine; Maltose; Maltohexaose; maltotriose; Melibiose; D-Methionine; L-methionine; L-methionyl-L-alanine; L-methionine-R-sulfoxide; L-Methionine Sulfoxide; magnesium; Mn2+; Menaquinone 7; Sodium; Ammonium; NMN; Nitrate; O2; Ornithine; Lead; L-phenylalanine; Protoheme; hydrogenphosphate; (R)-Pantothenate; Diphosphate; L-proline; Putrescine; Ubiquinone-8; D-ribose; Riboflavin; L-serine; Siroheme; sulfate; Spermidine; Succinate; Taurine; Thiamin; L-tryptophan; L-tyrosine; uracil; L-valine; aldehydo-D-xylose; Zinc.
Boundary reactions, cytosol, both ways: Produced biomass; Peptidoglycan polymer (n-1 subunits).

Subsystem: Exchange/demand reaction